S67_minglc_871_04-11-2021 (andreas-wagner-uzh/community-assembly-2022): Reactions with no subsystem (part 1 of 3)
Organism: an organism or community that the file does not name
722 reactions.

- H2O + dGMP -> Phosphate + Deoxyguanosine in the periplasm. ijo1366_ECOLI_1233_NTD8pp, no gene assigned.
- O2 + 4 Fe2+ + 4 H+ -> 2 H2O + 4 fe3 in the periplasm. ijo1366_ECOLI_1177_FEROpp, no gene assigned.
- H2O + O2 + peamn -> h2o2 + pacald + nh4 in the periplasm. ijo1366_ECOLI_1274_PEAMNOpp, no gene assigned.
- H2O + gln-L -> glu-L + nh4 in the periplasm. ijo1366_ECOLI_1251_GLUNpp, no gene assigned.
- H2O + dcmp -> Phosphate + dcyt in the periplasm. ijo1366_ECOLI_1232_NTD3pp, no gene assigned.
- H2O + pe180 -> 2agpe180 + H+ + ocdca in the periplasm. ijo1366_ECOLI_1308_PLIPA1E180pp, no gene assigned.
- H2O + glyc2p -> Phosphate + glyc in the periplasm. ijo1366_ECOLI_1252_G2PPpp, no gene assigned.
- 2 pg140 <-> glyc + clpn140 in the periplasm. ijo1366_ECOLI_1169_CLPNS140pp, no gene assigned.
- 2 pg141 <-> glyc + clpn141 in the periplasm. ijo1366_ECOLI_1170_CLPNS141pp, no gene assigned.
- 2 pg180 <-> glyc + clpn180 in the periplasm. ijo1366_ECOLI_1173_CLPNS180pp, no gene assigned.
- 2 pg120 <-> glyc + clpn120 in the periplasm. ijo1366_ECOLI_1168_CLPNS120pp, no gene assigned.
- 2 pg181 <-> glyc + clpn181 in the periplasm. ijo1366_ECOLI_1174_CLPNS181pp, no gene assigned.
- 2 pg161 <-> glyc + clpn161 in the periplasm. ijo1366_ECOLI_1172_CLPNS161pp, no gene assigned.
- 2 pg160 <-> glyc + clpn160 in the periplasm. ijo1366_ECOLI_1171_CLPNS160pp, no gene assigned.
- H2O + clpn160 -> H+ + pa160 + pg160 in the periplasm. ijo1366_ECOLI_1222_CLPNH160pp, no gene assigned.
- H2O + pa160 -> 12dgr160 + Phosphate in the periplasm. ijo1366_ECOLI_1285_PAPA160pp, no gene assigned.
- H2O + pa160 -> 1hdecg3p + H+ + hdca in the periplasm. ijo1366_ECOLI_1286_PLIPA2A160pp, no gene assigned.
- 1hdecg3p + H2O -> H+ + glyc3p + hdca in the periplasm. ijo1366_ECOLI_1196_LPLIPAL1A160pp, no gene assigned.
- H2O + pa160 -> 2hdecg3p + hdca in the periplasm. ijo1366_ECOLI_1287_PLIPA1A160pp, no gene assigned.
- H2O + pg160 -> 1agpg160 + H+ + hdca in the periplasm. ijo1366_ECOLI_1317_PLIPA2G160pp, no gene assigned.
- 1agpg160 + H2O -> H+ + hdca + g3pg in the periplasm. ijo1366_ECOLI_1190_LPLIPAL1G160pp, no gene assigned.
- H2O + g3pg -> H+ + glyc3p + glyc in the periplasm. ijo1366_ECOLI_1245_GPDDA4pp, no gene assigned.
- H2O + pg160 -> 2agpg160 + H+ + hdca in the periplasm. ijo1366_ECOLI_1318_PLIPA1G160pp, no gene assigned.
- 0.000223 2-Demethylmenaquinol 8 [cytosol] + 2.5e-05 [2Fe-2S] iron-sulfur cluster [cytosol] + 0.000248 [4Fe-4S] iron-sulfur cluster [cytosol] + 48.7529 H2O [cytosol] + 54.12 ATP [cytosol] + 0.001787 NAD [cytosol] + 4.5e-05 NADH [cytosol] + 0.000335 NADPH [cytosol] + 0.000112 NADP [cytosol] + 0.000168 CoA [cytosol] + 0.000223 FAD [cytosol] + 0.000223 Pyridoxal phosphate [cytosol] + 0.000223 S-Adenosyl-L-methionine [cytosol] + 0.006388 Fe2+ [cytosol] + 0.000279 Acetyl-CoA [cytosol] + 0.255712 L-Glutamate [cytosol] + 0.000223 Heme [cytosol] + 0.000658 Manganese [cytosol] + 0.595297 Glycine [cytosol] + 0.000324 Zn2+ [cytosol] + 0.499149 L-Alanine [cytosol] + 0.209121 GTP [cytosol] + 0.333448 L-Lysine [cytosol] + 0.234232 L-Aspartate [cytosol] + 0.000223 GSH [cytosol] + 0.004126 Sulfate [cytosol] + 0.28742 L-Arginine [cytosol] + 0.129799 CTP [cytosol] + 0.255712 L-Glutamine [cytosol] + 0.209684 L-Serine [cytosol] + 0.000223 TPP [cytosol] + 0.149336 L-Methionine [cytosol] + 0.140101 UTP [cytosol] + 0.004952 Ca2+ [cytosol] + 0.055234 L-Tryptophan [cytosol] + 0.180021 L-Phenylalanine [cytosol] + 0.133993 L-Tyrosine [cytosol] + 3.1e-05 Malonyl-CoA [cytosol] + 9.8e-05 Succinyl-CoA [cytosol] + 0.088988 L-Cysteine [cytosol] + 0.000223 Tetrahydrofolate [cytosol] + 2e-06 btn [cytosol] + 0.437778 L-Leucine [cytosol] + 0.024805 dATP [cytosol] + 0.03327 Putrescine [cytosol] + 0.092056 L-Histidine [cytosol] + 0.000223 5-10-Methylenetetrahydrofolate [cytosol] + 0.214798 L-Proline [cytosol] + 0.234232 L-Asparagine [cytosol] + 2.4e-05 Co2+ [cytosol] + 0.154187 glycogen [cytosol] + 0.411184 L-Valine [cytosol] + 0.246506 L-Threonine [cytosol] + 0.000223 adocbl [cytosol] + 0.000223 10-Formyltetrahydrofolate [cytosol] + 0.18569 K+ [cytosol] + 0.000223 chor [cytosol] + 0.000223 Riboflavin [cytosol] + 0.025612 dGTP [cytosol] + 0.000307 ni2 [cytosol] + 0.008253 Mg [cytosol] + 0.006744 Spermidine [cytosol] + 0.000223 QH2 [cytosol] + 0.282306 L-Isoleucine [cytosol] + 0.000223 5mthf [cytosol] + 0.025612 dCTP [cytosol] + 0.024805 TTP [cytosol] + 0.004952 cl [cytosol] + 0.000223 Siroheme [cytosol] + 0.012379 NH3 [cytosol] + 5.5e-05 udcpdp [cytosol] + 0.000223 Menaquinol [cytosol] + 7e-06 Molybdate [cytosol] + 0.000116 Bis-molybdopterin guanine dinucleotide [cytosol] + 0.002944 clpn160 [periplasm] + 0.00229 clpn161 [periplasm] + 0.00118 clpn181 [periplasm] + 0.008151 colipa [extracellular space] + 0.000674 cu2 [cytosol] + 0.000223 Enterochelin [cytosol] + 0.007428 fe3 [cytosol] + 0.000223 Heme O C49H56FeN4O5 [cytosol] + 3e-06 Lipoate (protein bound) [cytosol] + 7e-06 Molybdopterin cytosine dinucleotide [cytosol] + 7e-06 Molybdopterin guanine dinucleotide [cytosol] + 0.001345 murein3p3p [periplasm] + 0.000605 murein3px4p [periplasm] + 0.005381 murein4p4p [periplasm] + 0.005448 murein4px4p [periplasm] + 0.000673 murein4px4px4p [periplasm] + 0.012366 Phosphatidylethanolamine (dihexadecanoyl, n-C16:0) [cytosol] + 0.031798 pe160 [periplasm] + 0.009618 Phosphatidylethanolamine (dihexadec-9enoyl, n-C16:1) [cytosol] + 0.024732 pe161 [periplasm] + 0.004957 Phosphatidylethanolamine (dioctadec-11-enoyl, n-C18:1) [cytosol] + 0.012747 pe181 [periplasm] + 0.005707 Phosphatidylglycerol (dihexadecanoyl, n-C16:0) [cytosol] + 0.004892 pg160 [periplasm] + 0.004439 Phosphatidylglycerol (dihexadec-9-enoyl, n-C16:1) [cytosol] + 0.003805 pg161 [periplasm] + 0.002288 Phosphatidylglycerol (dioctadec-11-enoyl, n-C18:1) [cytosol] + 0.001961 pg181 [periplasm] -> 53.95 ADP [cytosol] + 53.9459 Phosphate [cytosol] + 0.749831 PPi [cytosol] + 53.95 H+ [cytosol]. E. coli biomass objective function (iJO1366) - WT - with 53.95 GAM estimate, no gene assigned.
- H2O + clpn161 -> H+ + pa161 + pg161 in the periplasm. ijo1366_ECOLI_1223_CLPNH161pp, no gene assigned.
- H2O + pa161 -> 12dgr161 + Phosphate in the periplasm. ijo1366_ECOLI_1288_PAPA161pp, no gene assigned.
- H2O + pa161 -> 2hdec9eg3p + hdcea in the periplasm. ijo1366_ECOLI_1290_PLIPA1A161pp, no gene assigned.
- H2O + pa161 -> 1hdec9eg3p + H+ + hdcea in the periplasm. ijo1366_ECOLI_1289_PLIPA2A161pp, no gene assigned.
- 1hdec9eg3p + H2O -> H+ + glyc3p + hdcea in the periplasm. ijo1366_ECOLI_1195_LPLIPAL1A161pp, no gene assigned.
- H2O + pg161 -> 2agpg161 + H+ + hdcea in the periplasm. ijo1366_ECOLI_1320_PLIPA1G161pp, no gene assigned.
- H2O + pg161 -> 1agpg161 + H+ + hdcea in the periplasm. ijo1366_ECOLI_1319_PLIPA2G161pp, no gene assigned.
- 1agpg161 + H2O -> H+ + g3pg + hdcea in the periplasm. ijo1366_ECOLI_1191_LPLIPAL1G161pp, no gene assigned.
- H2O + clpn181 -> H+ + pa181 + pg181 in the periplasm. ijo1366_ECOLI_1225_CLPNH181pp, no gene assigned.
- H2O + pa181 -> 12dgr181 + Phosphate in the periplasm. ijo1366_ECOLI_1294_PAPA181pp, no gene assigned.
- H2O + pa181 -> 1odec11eg3p + H+ + ocdcea in the periplasm. ijo1366_ECOLI_1295_PLIPA2A181pp, no gene assigned.
- 1odec11eg3p + H2O -> H+ + glyc3p + ocdcea in the periplasm. ijo1366_ECOLI_1197_LPLIPAL1A181pp, no gene assigned.
- H2O + pa181 -> 2odec11eg3p + ocdcea in the periplasm. ijo1366_ECOLI_1296_PLIPA1A181pp, no gene assigned.
- H2O + pg181 -> 2agpg181 + H+ + ocdcea in the periplasm. ijo1366_ECOLI_1324_PLIPA1G181pp, no gene assigned.
- H2O + pg181 -> 1agpg181 + H+ + ocdcea in the periplasm. ijo1366_ECOLI_1323_PLIPA2G181pp, no gene assigned.
- 1agpg181 + H2O -> H+ + g3pg + ocdcea in the periplasm. ijo1366_ECOLI_1193_LPLIPAL1G181pp, no gene assigned.
- H2O + clpn120 -> H+ + pa120 + pg120 in the periplasm. ijo1366_ECOLI_1219_CLPNH120pp, no gene assigned.
- H2O + pa120 -> 1ddecg3p + H+ + ddca in the periplasm. ijo1366_ECOLI_1277_PLIPA2A120pp, no gene assigned.
- 1ddecg3p + H2O -> H+ + glyc3p + ddca in the periplasm. ijo1366_ECOLI_1194_LPLIPAL1A120pp, no gene assigned.
- H2O + pa120 -> 2ddecg3p + ddca in the periplasm. ijo1366_ECOLI_1278_PLIPA1A120pp, no gene assigned.
- H2O + pa120 -> 12dgr120 + Phosphate in the periplasm. ijo1366_ECOLI_1276_PAPA120pp, no gene assigned.
- H2O + pg120 -> 1agpg120 + H+ + ddca in the periplasm. ijo1366_ECOLI_1311_PLIPA2G120pp, no gene assigned.
- 1agpg120 + H2O -> H+ + ddca + g3pg in the periplasm. ijo1366_ECOLI_1187_LPLIPAL1G120pp, no gene assigned.
- H2O + pg120 -> 2agpg120 + H+ + ddca in the periplasm. ijo1366_ECOLI_1312_PLIPA1G120pp, no gene assigned.
- H2O + clpn180 -> H+ + pa180 + pg180 in the periplasm. ijo1366_ECOLI_1224_CLPNH180pp, no gene assigned.
- H2O + pa180 -> 1odecg3p + H+ + ocdca in the periplasm. ijo1366_ECOLI_1292_PLIPA2A180pp, no gene assigned.
- 1odecg3p + H2O -> H+ + glyc3p + ocdca in the periplasm. ijo1366_ECOLI_1198_LPLIPAL1A180pp, no gene assigned.
- H2O + pa180 -> 2odecg3p + ocdca in the periplasm. ijo1366_ECOLI_1293_PLIPA1A180pp, no gene assigned.
- H2O + pa180 -> 12dgr180 + Phosphate in the periplasm. ijo1366_ECOLI_1291_PAPA180pp, no gene assigned.
- H2O + pg180 -> 2agpg180 + H+ + ocdca in the periplasm. ijo1366_ECOLI_1322_PLIPA1G180pp, no gene assigned.
- H2O + pg180 -> 1agpg180 + H+ + ocdca in the periplasm. ijo1366_ECOLI_1321_PLIPA2G180pp, no gene assigned.
- 1agpg180 + H2O -> H+ + ocdca + g3pg in the periplasm. ijo1366_ECOLI_1192_LPLIPAL1G180pp, no gene assigned.
- H2O + clpn141 -> H+ + pa141 + pg141 in the periplasm. ijo1366_ECOLI_1221_CLPNH141pp, no gene assigned.
- H2O + pa141 -> 12dgr141 + Phosphate in the periplasm. ijo1366_ECOLI_1282_PAPA141pp, no gene assigned.
- H2O + pa141 -> 1tdec7eg3p + H+ + ttdcea in the periplasm. ijo1366_ECOLI_1283_PLIPA2A141pp, no gene assigned.
- 1tdec7eg3p + H2O -> H+ + glyc3p + ttdcea in the periplasm. ijo1366_ECOLI_1199_LPLIPAL1A141pp, no gene assigned.
- H2O + pa141 -> 2tdec7eg3p + ttdcea in the periplasm. ijo1366_ECOLI_1284_PLIPA1A141pp, no gene assigned.
- H2O + pg141 -> 2agpg141 + H+ + ttdcea in the periplasm. ijo1366_ECOLI_1316_PLIPA1G141pp, no gene assigned.
- H2O + pg141 -> 1agpg141 + H+ + ttdcea in the periplasm. ijo1366_ECOLI_1315_PLIPA2G141pp, no gene assigned.
- 1agpg141 + H2O -> H+ + g3pg + ttdcea in the periplasm. ijo1366_ECOLI_1189_LPLIPAL1G141pp, no gene assigned.
- H2O + clpn140 -> H+ + pa140 + pg140 in the periplasm. ijo1366_ECOLI_1220_CLPNH140pp, no gene assigned.
- H2O + pa140 -> 12dgr140 + Phosphate in the periplasm. ijo1366_ECOLI_1279_PAPA140pp, no gene assigned.
- H2O + pa140 -> 2tdecg3p + ttdca in the periplasm. ijo1366_ECOLI_1281_PLIPA1A140pp, no gene assigned.
- H2O + pa140 -> 1tdecg3p + H+ + ttdca in the periplasm. ijo1366_ECOLI_1280_PLIPA2A140pp, no gene assigned.
- 1tdecg3p + H2O -> H+ + glyc3p + ttdca in the periplasm. ijo1366_ECOLI_1200_LPLIPAL1A140pp, no gene assigned.
- H2O + pg140 -> 1agpg140 + H+ + ttdca in the periplasm. ijo1366_ECOLI_1313_PLIPA2G140pp, no gene assigned.
- 1agpg140 + H2O -> H+ + g3pg + ttdca in the periplasm. ijo1366_ECOLI_1188_LPLIPAL1G140pp, no gene assigned.
- H2O + pg140 -> 2agpg140 + H+ + ttdca in the periplasm. ijo1366_ECOLI_1314_PLIPA1G140pp, no gene assigned.
- H2O + O2 + tym -> h2o2 + nh4 + 4hoxpacd in the periplasm. ijo1366_ECOLI_1275_TYROXDApp, no gene assigned.
- H2O + pe180 -> 1agpe180 + H+ + ocdca in the periplasm. ijo1366_ECOLI_1307_PLIPA2E180pp, no gene assigned.
- 1agpe180 + H2O -> H+ + Glycerophosphoethanolamine + ocdca in the periplasm. ijo1366_ECOLI_1185_LPLIPAL1E180pp, no gene assigned.
- H2O + Glycerophosphoethanolamine -> H+ + glyc3p + etha in the periplasm. ijo1366_ECOLI_1244_GPDDA2pp, no gene assigned.
- arg-L + H+ -> co2 + agm in the periplasm. ijo1366_ECOLI_1217_ARGDCpp, no gene assigned.
- H2O + pe140 -> 1agpe140 + H+ + ttdca in the periplasm. ijo1366_ECOLI_1299_PLIPA2E140pp, no gene assigned.
- 1agpe140 + H2O -> H+ + Glycerophosphoethanolamine + ttdca in the periplasm. ijo1366_ECOLI_1181_LPLIPAL1E140pp, no gene assigned.
- H2O + r5p -> Phosphate + rib-D in the periplasm. ijo1366_ECOLI_1334_R5PPpp, no gene assigned.
- H2O + gtp -> Phosphate + gdp + H+ in the periplasm. ijo1366_ECOLI_1255_NTP3pp, no gene assigned.
- h + hdca + lipa -> h2o + halipa in the extracellular space. ijo1366_ECOLI_2083_LIPAHTex, no gene assigned.
- murein5p5p -> ala-D + murein5px4p in the periplasm. ijo1366_ECOLI_1353_MCTP1App, no gene assigned.
- H2O [cytosol] + ATP [cytosol] + NAD [cytosol] + NADP [cytosol] + CoA [cytosol] + FAD [cytosol] + Pyridoxal phosphate [cytosol] + S-Adenosyl-L-methionine [cytosol] + Fe2+ [cytosol] + L-Glutamate [cytosol] + Heme [cytosol] + Manganese [cytosol] + Glycine [cytosol] + Zn2+ [cytosol] + L-Alanine [cytosol] + GTP [cytosol] + L-Lysine [cytosol] + L-Aspartate [cytosol] + Sulfate [cytosol] + L-Arginine [cytosol] + CTP [cytosol] + L-Glutamine [cytosol] + L-Serine [cytosol] + TPP [cytosol] + L-Methionine [cytosol] + UTP [cytosol] + Ca2+ [cytosol] + L-Tryptophan [cytosol] + L-Phenylalanine [cytosol] + L-Tyrosine [cytosol] + L-Cysteine [cytosol] + Tetrahydrofolate [cytosol] + C00115 [cytosol] + L-Leucine [cytosol] + dATP [cytosol] + L-Histidine [cytosol] + 5-10-Methylenetetrahydrofolate [cytosol] + L-Proline [cytosol] + L-Asparagine [cytosol] + Co2+ [cytosol] + L-Valine [cytosol] + L-Threonine [cytosol] + 10-Formyltetrahydrofolate [cytosol] + K+ [cytosol] + Riboflavin [cytosol] + dGTP [cytosol] + Mg [cytosol] + L-Isoleucine [cytosol] + dCTP [cytosol] + TTP [cytosol] + Siroheme [cytosol] + NH3 [cytosol] + C03543 [cytosol] + 2-Octaprenyl-6-hydroxyphenol [cytosol] + kdo2-lipid iva [extracellular space] + Molybdate [cytosol] + cu2 [cytosol] + fe3 [cytosol] + murein5px4p [periplasm] + Phosphatidylethanolamine (dihexadecanoyl, n-C16:0) [cytosol] + pe160 [periplasm] + Phosphatidylethanolamine (dihexadec-9enoyl, n-C16:1) [cytosol] + pe161 [periplasm] -> ADP [cytosol] + Phosphate [cytosol] + PPi [cytosol] + H+ [cytosol]. ECOLI_1_Biomass, no gene assigned.
- H2O + murein5px4p -> alaala + murein3px4p in the periplasm. ijo1366_ECOLI_1271_MLDCP1App, no gene assigned.
- H2O + murein3px4p -> murein4p3p in the periplasm. ijo1366_ECOLI_1259_MDDEP2pp, no gene assigned.
- murein4p3p -> anhgm3p + anhgm4p in the periplasm. ijo1366_ECOLI_1350_MLTGY2pp, no gene assigned.
- H2O + anhgm3p -> LalaDgluMdap + anhgm in the periplasm. ijo1366_ECOLI_1214_AGM3PApp, no gene assigned.
- H2O + anhgm4p -> LalaDgluMdapDala + anhgm in the periplasm. ijo1366_ECOLI_1216_AGM4PApp, no gene assigned.
- H2O + LalaDgluMdapDala -> ala-D + LalaDgluMdap in the periplasm. ijo1366_ECOLI_1346_4PCPpp, no gene assigned.
- H2O + anhgm4p -> ala-D + anhgm3p in the periplasm. ijo1366_ECOLI_1215_AGM4PCPpp, no gene assigned.
- H2O + murein4p3p -> ala-D + murein3p3p in the periplasm. ijo1366_ECOLI_1260_MLDCP2Bpp, no gene assigned.
- murein3p3p -> 2 anhgm3p in the periplasm. ijo1366_ECOLI_1349_MLTGY3pp, no gene assigned.
- H2O + murein5px4p -> murein5p4p in the periplasm. ijo1366_ECOLI_1272_MDDEP3pp, no gene assigned.
- H2O + murein5p4p -> ala-D + murein4p4p in the periplasm. ijo1366_ECOLI_1265_MDDCP4pp, no gene assigned.
- murein4p4p -> 2 anhgm4p in the periplasm. ijo1366_ECOLI_1351_MLTGY1pp, no gene assigned.
- H2O + murein4p4p -> ala-D + murein4p3p in the periplasm. ijo1366_ECOLI_1261_MLDCP1Bpp, no gene assigned.
- H2O + murein5px4p -> ala-D + murein4px4p in the periplasm. ijo1366_ECOLI_1270_MDDCP1pp, no gene assigned.
- H2O + murein4px4p -> murein4p4p in the periplasm. ijo1366_ECOLI_1262_MDDEP1pp, no gene assigned.
- 2.6e-05 [2Fe-2S] iron-sulfur cluster [cytosol] + 0.00026 [4Fe-4S] iron-sulfur cluster [cytosol] + 48.6015 H2O [cytosol] + 54.1248 ATP [cytosol] + 0.001831 NAD [cytosol] + 0.000447 NADP [cytosol] + 0.000576 CoA [cytosol] + 0.000223 FAD [cytosol] + 0.000223 Pyridoxal phosphate [cytosol] + 0.000223 S-Adenosyl-L-methionine [cytosol] + 0.006715 Fe2+ [cytosol] + 0.26316 L-Glutamate [cytosol] + 0.000223 Heme [cytosol] + 0.000691 Manganese [cytosol] + 0.612638 Glycine [cytosol] + 0.000341 Zn2+ [cytosol] + 0.513689 L-Alanine [cytosol] + 0.215096 GTP [cytosol] + 0.343161 L-Lysine [cytosol] + 0.241055 L-Aspartate [cytosol] + 0.004338 Sulfate [cytosol] + 0.295792 L-Arginine [cytosol] + 0.133508 CTP [cytosol] + 0.26316 L-Glutamine [cytosol] + 0.215792 L-Serine [cytosol] + 0.000223 TPP [cytosol] + 0.153686 L-Methionine [cytosol] + 0.144104 UTP [cytosol] + 0.005205 Ca2+ [cytosol] + 0.056843 L-Tryptophan [cytosol] + 0.185265 L-Phenylalanine [cytosol] + 0.137896 L-Tyrosine [cytosol] + 0.09158 L-Cysteine [cytosol] + 0.000223 Tetrahydrofolate [cytosol] + 2e-06 btn [cytosol] + 0.450531 L-Leucine [cytosol] + 0.026166 dATP [cytosol] + 0.094738 L-Histidine [cytosol] + 0.000223 5-10-Methylenetetrahydrofolate [cytosol] + 0.221055 L-Proline [cytosol] + 0.241055 L-Asparagine [cytosol] + 2.5e-05 Co2+ [cytosol] + 0.423162 L-Valine [cytosol] + 0.253687 L-Threonine [cytosol] + 0.000223 10-Formyltetrahydrofolate [cytosol] + 0.195193 K+ [cytosol] + 0.000223 Riboflavin [cytosol] + 0.027017 dGTP [cytosol] + 0.000323 ni2 [cytosol] + 0.008675 Mg [cytosol] + 0.290529 L-Isoleucine [cytosol] + 0.027017 dCTP [cytosol] + 0.026166 TTP [cytosol] + 0.005205 cl [cytosol] + 0.000223 Siroheme [cytosol] + 0.013013 NH3 [cytosol] + 5.5e-05 udcpdp [cytosol] + 0.000223 2-Octaprenyl-6-hydroxyphenol [cytosol] + 0.019456 kdo2-lipid iva [extracellular space] + 7e-06 Molybdate [cytosol] + 0.000122 Bis-molybdopterin guanine dinucleotide [cytosol] + 0.000709 cu2 [cytosol] + 0.007808 fe3 [cytosol] + 0.013894 murein5px4p [periplasm] + 0.017868 Phosphatidylethanolamine (dihexadecanoyl, n-C16:0) [cytosol] + 0.045946 pe160 [periplasm] + 0.054154 Phosphatidylethanolamine (dihexadec-9enoyl, n-C16:1) [cytosol] + 0.02106 pe161 [periplasm] -> 53.95 ADP [cytosol] + 53.9457 Phosphate [cytosol] + 0.773903 PPi [cytosol] + 53.95 H+ [cytosol]. E. coli biomass objective function (iJO1366) - core - with 53.95 GAM estimate, no gene assigned.
- H2O + dump -> Phosphate + duri in the periplasm. ijo1366_ECOLI_1239_NTD1pp, no gene assigned.
- 14glucan -> malthx in the periplasm. ijo1366_ECOLI_1179_AAMYLpp, no gene assigned.
- H2O + pe120 -> 2agpe120 + H+ + ddca in the periplasm. ijo1366_ECOLI_1298_PLIPA1E120pp, no gene assigned.
- fe3 + fe3hox-un -> fe3hox in the extracellular space. ECOLI_2080_FE3HOXexs, no gene assigned.
- H2O + 23cgmp -> H+ + 3gmp in the periplasm. ijo1366_ECOLI_1203_23PDE9pp, no gene assigned.
- H2O + 3gmp -> Phosphate + gsn in the periplasm. ijo1366_ECOLI_1207_3NTD9pp, no gene assigned.
- H2O + tyrp -> Phosphate + tyr-L in the periplasm. ijo1366_ECOLI_1337_TYRPpp, no gene assigned.
- H2O + g3pi -> H+ + glyc3p + inost in the periplasm. ijo1366_ECOLI_1246_GPDDA5pp, no gene assigned.
- H2O + asn-L -> asp-L + nh4 in the periplasm. ijo1366_ECOLI_1218_ASNNpp, no gene assigned.
- H2O + O2 + dopa -> h2o2 + nh4 + 34dhpac in the periplasm. ijo1366_ECOLI_1235_42A12BOOXpp, no gene assigned.
- H2O + gmp -> Phosphate + gsn in the periplasm. ijo1366_ECOLI_1253_NTD9pp, no gene assigned.
- H2O + 23ccmp -> H+ + 3cmp in the periplasm. ijo1366_ECOLI_1202_23PDE4pp, no gene assigned.
- H2O + 3cmp -> Phosphate + cytd in the periplasm. ijo1366_ECOLI_1206_3NTD4pp, no gene assigned.
- H2O + amp -> Phosphate + adn in the periplasm. ijo1366_ECOLI_1213_NTD7pp, no gene assigned.
- cpgn-un + fe3 -> cpgn in the extracellular space. ijo1366_ECOLI_2078_CPGNexs, no gene assigned.
- H2O + pe160 -> 1agpe160 + H+ + hdca in the periplasm. ijo1366_ECOLI_1303_PLIPA2E160pp, no gene assigned.
- 1agpe160 + H2O -> H+ + hdca + Glycerophosphoethanolamine in the periplasm. ijo1366_ECOLI_1183_LPLIPAL1E160pp, no gene assigned.
- H2O + udpacgal -> 2 H+ + ump + acgal1p in the periplasm. ijo1366_ECOLI_1340_UACGALPpp, no gene assigned.
- H2O + ump -> Phosphate + uri in the periplasm. ijo1366_ECOLI_1344_NTD2pp, no gene assigned.
- H2O + acgal1p -> Phosphate + acgal in the periplasm. ijo1366_ECOLI_1209_ACGAL1PPpp, no gene assigned.
- H2O + murein5p5p -> alaala + murein5p3p in the periplasm. ijo1366_ECOLI_1267_MLDCP2App, no gene assigned.
- H2O + murein5p3p -> ala-D + murein4p3p in the periplasm. ijo1366_ECOLI_1264_MDDCP5pp, no gene assigned.
- lipa + pe181 -> 12dgr181 + enlipa in the periplasm. ijo1366_ECOLI_1348_PETNT181pp, no gene assigned.
- H2O + 23cump -> H+ + 3ump in the periplasm. ijo1366_ECOLI_1204_23PDE2pp, no gene assigned.
- H2O + 3ump -> Phosphate + uri in the periplasm. ijo1366_ECOLI_1208_3NTD2pp, no gene assigned.
- H2O + gthrd -> glu-L + cgly in the periplasm. ijo1366_ECOLI_1254_GTHRDHpp, no gene assigned.
- O2 + 4 H+ + 4 cu -> 2 H2O + 4 cu2 in the periplasm. ijo1366_ECOLI_1176_CU1Opp, no gene assigned.
- H2O + murein5p5p -> ala-D + murein5p4p in the periplasm. ijo1366_ECOLI_1266_MDDCP3pp, no gene assigned.
- H2O + thrp -> Phosphate + thr-L in the periplasm. ijo1366_ECOLI_1335_PTHRpp, no gene assigned.
- H2O + dimp -> Phosphate + din in the periplasm. ijo1366_ECOLI_1234_NTD12pp, no gene assigned.
- H2O + g3ps -> ser-L + H+ + glyc3p in the periplasm. ijo1366_ECOLI_1247_GPDDA3pp, no gene assigned.
- enter + fe3 -> feenter in the extracellular space. ijo1366_ECOLI_2079_FEENTERexs, no gene assigned.
- murein5p5p5p -> 2 ala-D + murein5px4px4p in the periplasm. ijo1366_ECOLI_1355_MCTP2App, no gene assigned.
- H2O + murein5px4px4p -> ala-D + murein4px4px4p in the periplasm. ijo1366_ECOLI_1273_MDDCP2pp, no gene assigned.
- H2O + murein4px4px4p -> murein4px4p4p in the periplasm. ijo1366_ECOLI_1263_MDDEP4pp, no gene assigned.
- murein4px4p4p -> anhgm4p + murein4px4p in the periplasm. ijo1366_ECOLI_1352_MLTGY4pp, no gene assigned.
- H2O + pe161 -> 2agpe161 + H+ + hdcea in the periplasm. ijo1366_ECOLI_1306_PLIPA1E161pp, no gene assigned.
- H2O + cmp -> Phosphate + cytd in the periplasm. ijo1366_ECOLI_1226_NTD4pp, no gene assigned.
- H2O + pe181 -> 2agpe181 + H+ + ocdcea in the periplasm. ijo1366_ECOLI_1310_PLIPA1E181pp, no gene assigned.
- H2O + pe161 -> 1agpe161 + H+ + hdcea in the periplasm. ijo1366_ECOLI_1305_PLIPA2E161pp, no gene assigned.
- 1agpe161 + H2O -> H+ + Glycerophosphoethanolamine + hdcea in the periplasm. ijo1366_ECOLI_1184_LPLIPAL1E161pp, no gene assigned.
- 6 H2O + minohp -> 6 Phosphate + inost in the periplasm. ijo1366_ECOLI_1178_PHYTSpp, no gene assigned.
- H2O + LACT -> glc-D + gal in the periplasm. ijo1366_ECOLI_1257_LACZpp, no gene assigned.
- colipa + uLa4n -> udcpp + acolipa in the periplasm. ijo1366_ECOLI_1229_LA4NTpp, no gene assigned.
- H2O + g3pc -> H+ + glyc3p + chol in the periplasm. ijo1366_ECOLI_1243_GPDDA1pp, no gene assigned.
- H2O + udpgal -> 2 H+ + ump + gal1p in the periplasm. ijo1366_ECOLI_1342_UDPGALPpp, no gene assigned.
- H2O + gal1p -> Phosphate + gal in the periplasm. ijo1366_ECOLI_1249_GAL1PPpp, no gene assigned.
- H2O + pgp180 -> Phosphate + pg180 in the periplasm. ijo1366_ECOLI_1330_PGPP180pp, no gene assigned.
- H2O + pe120 -> 1agpe120 + H+ + ddca in the periplasm. ijo1366_ECOLI_1297_PLIPA2E120pp, no gene assigned.
- 1agpe120 + H2O -> H+ + Glycerophosphoethanolamine + ddca in the periplasm. ijo1366_ECOLI_1180_LPLIPAL1E120pp, no gene assigned.
- gal-bD -> gal in the periplasm. ijo1366_ECOLI_1248_GALM2pp, no gene assigned.
- H2O + pe140 -> 2agpe140 + H+ + ttdca in the periplasm. ijo1366_ECOLI_1300_PLIPA1E140pp, no gene assigned.
- H2O + udpg -> 2 H+ + g1p + ump in the periplasm. ijo1366_ECOLI_1341_UDPGPpp, no gene assigned.
- H2O + g1p -> Phosphate + glc-D in the periplasm. ijo1366_ECOLI_1242_G1PPpp, no gene assigned.
- H2O + udpglcur -> 2 H+ + ump + glcur1p in the periplasm. ijo1366_ECOLI_1343_UGLCURPpp, no gene assigned.
- H2O + glcur1p -> Phosphate + glcur in the periplasm. ijo1366_ECOLI_1250_GUR1PPpp, no gene assigned.
- H2O + pe141 -> 1agpe141 + H+ + ttdcea in the periplasm. ijo1366_ECOLI_1301_PLIPA2E141pp, no gene assigned.
- 1agpe141 + H2O -> H+ + Glycerophosphoethanolamine + ttdcea in the periplasm. ijo1366_ECOLI_1182_LPLIPAL1E141pp, no gene assigned.
- h + hdca + colipa -> h2o + hacolipa in the extracellular space. ijo1366_ECOLI_2077_LIPAHT2ex, no gene assigned.
- H2O + dAMP -> Phosphate + dad-2 in the periplasm. ijo1366_ECOLI_1231_NTD6pp, no gene assigned.
- murein5p5p -> alaala + murein5px3p in the periplasm. ijo1366_ECOLI_1354_MCTP1Bpp, no gene assigned.
- H2O + murein5px3p -> alaala + murein3px3p in the periplasm. ijo1366_ECOLI_1268_MLDCP3App, no gene assigned.
- H2O + murein3px3p -> murein3p3p in the periplasm. ijo1366_ECOLI_1258_MLDEP1pp, no gene assigned.
- H2O + murein5px3p -> murein5p3p in the periplasm. ijo1366_ECOLI_1269_MLDEP2pp, no gene assigned.
- fe3 + fecrm-un -> fecrm in the extracellular space. ECOLI_2081_FECRMexs, no gene assigned.
- H2O + pgp181 -> Phosphate + pg181 in the periplasm. ijo1366_ECOLI_1331_PGPP181pp, no gene assigned.
- H2O + dtmp -> Phosphate + thymd in the periplasm. ijo1366_ECOLI_1238_NTD5pp, no gene assigned.
- 2 unagamuf -> H+ + C03543 + eca2und in the periplasm. ECOLI_1175_ECAP1pp, no gene assigned.
- H2O + C03543 -> Phosphate + H+ + udcpp in the periplasm. ECOLI_1339_UDCPDPpp, no gene assigned.
- eca2und + unagamuf -> H+ + C03543 + eca3und in the periplasm. ECOLI_1240_ECAP2pp, no gene assigned.
- eca3und + unagamuf -> H+ + C03543 + eca4und in the periplasm. ECOLI_1241_ECAP3pp, no gene assigned.
- colipa + eca4und -> H+ + C03543 + eca4colipa in the periplasm. ECOLI_1227_ECA4OALpp, no gene assigned.
- colipa + eca4und -> H+ + eca4colipa + Undecaprenyl diphosphate; C04574 in the periplasm. Enterobacterial common antigen (x4) O-antigen ligase (periplasm), no gene assigned.
- colipa + Undecaprenyl diphosphate; C04574 -> udcpp + Core oligosaccharide lipid A diphosphate in the periplasm. Lipid A core kinase (periplasm), no gene assigned.
- H2O + Undecaprenyl diphosphate; C04574 -> Phosphate + H+ + udcpp in the periplasm. Undecaprenyl-diphosphatase (periplasm), no gene assigned.
- eca3und + unagamuf -> H+ + eca4und + Undecaprenyl diphosphate; C04574 in the periplasm. Enterobacterial common antigen polymerase (periplasm), no gene assigned.
- eca2und + unagamuf -> H+ + eca3und + Undecaprenyl diphosphate; C04574 in the periplasm. Enterobacterial common antigen polymerase (periplasm), no gene assigned.
- H2O + pgp120 -> Phosphate + pg120 in the periplasm. ijo1366_ECOLI_1325_PGPP120pp, no gene assigned.
- H2O + pe181 -> 1agpe181 + H+ + ocdcea in the periplasm. ijo1366_ECOLI_1309_PLIPA2E181pp, no gene assigned.
- 1agpe181 + H2O -> H+ + Glycerophosphoethanolamine + ocdcea in the periplasm. ijo1366_ECOLI_1186_LPLIPAL1E181pp, no gene assigned.
- H2O + pe141 -> 2agpe141 + H+ + ttdcea in the periplasm. ijo1366_ECOLI_1302_PLIPA1E141pp, no gene assigned.
- H2O + uacgam -> 2 H+ + ump + acgam1p in the periplasm. ijo1366_ECOLI_1338_UACGAMPpp, no gene assigned.
- H2O + acgam1p -> Phosphate + acgam in the periplasm. ijo1366_ECOLI_1210_ACGAM1PPpp, no gene assigned.
- H2O + tre -> 2 glc-D in the periplasm. ijo1366_ECOLI_1336_TREHpp, no gene assigned.
- H2O + pgp161 -> Phosphate + pg161 in the periplasm. ijo1366_ECOLI_1329_PGPP161pp, no gene assigned.
- H2O + 23camp -> H+ + 3amp in the periplasm. ijo1366_ECOLI_1201_23PDE7pp, no gene assigned.
- H2O + 3amp -> Phosphate + adn in the periplasm. ijo1366_ECOLI_1205_3NTD7pp, no gene assigned.
- H2O + imp -> Phosphate + ins in the periplasm. ijo1366_ECOLI_1256_NTD11pp, no gene assigned.
- H2O + pgp140 -> Phosphate + pg140 in the periplasm. ijo1366_ECOLI_1326_PGPP140pp, no gene assigned.
- H2O + pgp160 -> Phosphate + pg160 in the periplasm. ijo1366_ECOLI_1328_PGPP160pp, no gene assigned.
- H2O + ppt -> Phosphate + h2 in the periplasm. ijo1366_ECOLI_1332_PPTHpp, no gene assigned.
- arbtn + fe3 -> arbtn in the extracellular space. ECOLI_2076_ARBTNexs, no gene assigned.
- H2O + pser-L -> Phosphate + ser-L in the periplasm. ijo1366_ECOLI_1333_PSP_Lpp, no gene assigned.
- H2O + pe160 -> 2agpe160 + H+ + hdca in the periplasm. ijo1366_ECOLI_1304_PLIPA1E160pp, no gene assigned.
- tsul + cyan -> H+ + so3 + tcynt in the periplasm. ijo1366_ECOLI_1230_CYANSTpp, no gene assigned.
- H2O + pgp141 -> Phosphate + pg141 in the periplasm. ijo1366_ECOLI_1327_PGPP141pp, no gene assigned.
- lipa + pe161 -> 12dgr161 + enlipa in the periplasm. ijo1366_ECOLI_1347_PETNT161pp, no gene assigned.
- fe3 + feoxam-un -> feoxam in the extracellular space. ECOLI_2082_FEOXAMexs, no gene assigned.
- H2O + xmp -> Phosphate + xtsn in the periplasm. ijo1366_ECOLI_1345_NTD10pp, no gene assigned.
- arbtn + fe3 -> Aerobactin in the extracellular space. Aerobactin Fe-loading reaction (spontaneous), no gene assigned.
- 2 unagamuf -> H+ + eca2und + Undecaprenyl diphosphate; C04574 in the periplasm. Enterobacterial common antigen polymerase (periplasm), no gene assigned.
- fe3 + fe3hox-un -> fe3hox in the extracellular space. Fe(III) hydroxamate Fe-loading reaction (spontaneaous), no gene assigned.
- fe3 + fecrm-un -> fecrm in the extracellular space. Ferrichrome Fe(III)-loading reaction (spontaneous), no gene assigned.
- fe3 + feoxam-un -> feoxam in the extracellular space. Ferroxamine Fe3-loading reaction (spontaneous), no gene assigned.
- H2O + AMP -> Phosphate + adn in the cytosol. ijo1366_ECOLI_402_NTD7, no gene assigned.
- ATP + adn -> ADP + AMP + H+ in the cytosol. ijo1366_ECOLI_341_ADNK1, no gene assigned.
- ATP + Heptosyl-phospho-heptosyl-heptosyl-kdo2-lipidA -> ADP + H+ + Phospho-heptosyl-phospho-heptosyl-heptosyl-kdo2-lipidA in the cytosol. ijo1366_ECOLI_533_HEPK2, no gene assigned.
- H2O + O2 + etha <-> NH3 + H2O2 + gcald in the cytosol. Ethanolamine:oxygen oxidoreductase (deaminating), no gene assigned.
- NADH + H+ + lald-L <-> NAD + 12ppd-S in the cytosol. ijo1366_ECOLI_878_LCARS, no gene assigned.
- H2O + gmhep17bp -> Phosphate + gmhep1p in the cytosol. ijo1366_ECOLI_849_GMHEPPA, no gene assigned.
- S + Sulfite <-> H+ + tsul in the cytosol. rxn00625, no gene assigned.
- ATP + lipoate -> PPi + lipoamp in the cytosol. ijo1366_R07770, no gene assigned.
- lipoamp -> AMP + Lipoate (protein bound) in the cytosol. Lipoyl-adenylate protein ligase, no gene assigned.
- ADPglucose -> ADP + H+ + glycogen in the cytosol. ijo1366_ECOLI_351_GLCS1, no gene assigned.
- H+ + (R)-4'-Phosphopantothenoyl-L-cysteine -> CO2 + pan4p in the cytosol. ijo1366_ECOLI_260_PPCDC, no gene assigned.
- micit <-> Pyruvate + Succinate in the cytosol. ijo1366_ECOLI_1095_MCITL2, no gene assigned.
- Pyruvate + aspsa -> 2 H2O + H+ + 23dhdp in the cytosol. ijo1366_ECOLI_445_DHDPS, no gene assigned.
- NADPH + H+ + 23dhdp -> NADP + thdp in the cytosol. ijo1366_ECOLI_68_DHDPRy, no gene assigned.
- H2O + trans-2'-Carboxybenzalpyruvate <-> Pyruvate + o-Formylbenzoic acid in the cytosol. (3E)-4-(2-Carboxyphenyl)-2-oxobut-3-enoate, no gene assigned.
- Pyruvate + L-2,4-Diaminobutyrate <-> L-Alanine + aspsa in the cytosol. L-2,4-Diaminobutanoate:pyruvate aminotransferase, no gene assigned.
- Pyridoxal phosphate + L-Alanine -> Pyruvate + pyam5p in the cytosol. ijo1366_ECOLI_384_ALATA_L2, no gene assigned.
- KDO <-> Pyruvate + D-Arabinose in the cytosol. 3-Deoxy-D-manno-octulosonate D-arabinose-lyase, no gene assigned.
- H2O + Phosphoenolpyruvate <-> Phosphate + Pyruvate in the cytosol. Phosphoenolpyruvate phosphohydrolase, no gene assigned.